Tetrahydrobiopterin metabolism in Campylobacter jejuni subsp jejuni CG8421
Subsystem of AGORA2 Campylobacter jejuni subsp jejuni CG8421, a genome-scale metabolic model of Campylobacter jejuni subsp jejuni CG8421, version 2.01. It holds 3 reactions and 2 genes.

1. 6, 7-Dihydropteridine Reductase (DHPR), EC 1.5.1.34
   6,7-dihydrobiopterin + proton + Nicotinamide adenine dinucleotide - reduced => Nicotinamide adenine dinucleotide + 5,6,7,8-tetrahydrobiopterin  (cytosol)
   Genes: CJ8421_RS05290

2. GTP Cyclohydrolase I (GTPCI), EC 3.5.4.16
   GTP + Water => 7,8-dihydroneopterin 3-triphosphate(4-) + Formate + proton  (cytosol)
   Genes: 478547.3.1467_1.peg

3. NADPH:6, 7-Dihydropteridine Oxidoreductase Ec:1.5.1.34 (r0398)
   6,7-dihydrobiopterin + proton + Nicotinamide adenine dinucleotide phosphate - reduced => Nicotinamide adenine dinucleotide phosphate + 5,6,7,8-tetrahydrobiopterin  (cytosol)
   Genes: CJ8421_RS05290